Threonine and Lysine Metabolism in Methanosarcina acetivorans C2A
Subsystem of OptFlux repository model iMB745, a genome-scale metabolic model of Methanosarcina acetivorans C2A. It holds 10 reactions and 8 genes.
The model file names no subsystems; reactions are grouped by the subsystem or pathway that their identifiers have in BiGG, VMH, KEGG or MetaCyc, so a group may be only a fragment of its pathway.

- 26dap-LL <-> 26dap-M in the cytoplasm. Diaminopimelate epimerase (EC 5.1.1.7), no gene assigned.
- 26dap-M + h -> co2 + lys-L in the cytoplasm. Diaminopimelate decarboxylase (EC 4.1.1.20), encoded by lysA.
- lys-L <-> 36dahx in the cytoplasm. Lysine 2,3-aminomutase (EC 5.4.3.2), encoded by kamA.
- 36dahx + accoa -> coa + h + nabl in the cytoplasm. BLAT, encoded by ablB.
- nadp + thdp <-> 23dhdp + h + nadph in the cytoplasm. Dihydrodipicolinate reductase (NADPH) (EC 1.3.1.26), encoded by dapB.
- hom-L + nadp <-> aspsa + h + nadph in the cytoplasm. Homoserine dehydrogenase (NADPH) (EC 1.1.1.3), encoded by MA_RS13380.
- aspsa + pyr -> 23dhdp + 2 h2o in the cytoplasm. Dihydrodipicolinate synthase, encoded by dapA.
- atp + hom-L -> adp + h + phom in the cytoplasm. Homoserine kinase (EC 2.7.1.39), no gene assigned.
- h2o + phom -> pi + thr-L in the cytoplasm. Threonine synthase (EC 4.2.3.1), encoded by thrC.
- akg + sl26da <-> glu-L + sl2a6o in the cytoplasm. Succinyldiaminopimelate transaminase (EC 2.6.1.17), encoded by MA_RS00620.